AGORA2 Salmonella enterica subsp enterica serovar Enteritidis str 58 6482: Butanoate metabolism
Organism: Salmonella enterica subsp enterica serovar Enteritidis str 58 6482
10 reactions and 10 genes.

- (S)-3-hydroxybutanoyl-CoA(4-) ⇌ (R)-3-hydroxybutanoyl-CoA(4-) in the cytosol. (S)-3-Hydroxybutanoyl-coa[c] 3-epimerase (EC 5.1.2.3), encoded by SEEE6482_RS25630 or SEEE6482_RS26665.
- (R)-3-hydroxybutyrate + Nicotinamide adenine dinucleotide ⇌ Acetoacetate + proton + Nicotinamide adenine dinucleotide - reduced in the cytosol. (R)-3-Hydroxybutanoate:NAD+ oxidoreductase (EC 1.1.1.30), encoded by SEEE6482_RS35775.
- Acetoacetyl-CoA + Acetate ⇌ Acetoacetate + Acetyl-CoA in the cytosol. Acetyl-CoA:acetoacetyl-CoA transferase, reversible (EC 2.8.3.8), encoded by SEEE6482_RS30325 and SEEE6482_RS30325.
- 4-Hydroxybutanoate + Acetyl-CoA ⇌ 4-Hydroxybutyryl-CoA + Acetate in the cytosol. acetyl-CoA: 4-hydroxybutanoate CoA transferase (EC 2.8.3.-), encoded by SEEE6482_RS36780.
- Acetate + Butanoyl-CoA ⇌ Acetyl-CoA + Butyrate in the cytosol. Acetyl-CoA:butyrate-CoA transferase, reversible (EC 2.8.3.8), encoded by SEEE6482_RS30325 and SEEE6482_RS30325.
- Flavin adenine dinucleotide oxidized + glutaryl-CoA(5-) + proton → crotonoyl-CoA(4-) + Carbon dioxide + Flavin adenine dinucleotide reduced in the cytosol. glutaryl-CoA dehydrogenase (EC 1.3.8.6), no gene assigned.
- crotonoyl-CoA(4-) + proton + Nicotinamide adenine dinucleotide - reduced ⇌ Butanoyl-CoA + Nicotinamide adenine dinucleotide in the cytosol. acyl-CoA dehydrogenase (butanoyl-CoA) (EC 1.3.8.1), encoded by SEEE6482_RS45845.
- Hydroxymethylglutaryl-CoA → Acetoacetate + Acetyl-CoA in the cytosol. Hydroxymethylglutaryl-CoA lyase (EC 4.1.3.4), encoded by SEEE6482_RS36790.
- Water + Nicotinamide adenine dinucleotide + Succinic semialdehyde ⇌ 2 proton + Nicotinamide adenine dinucleotide - reduced + Succinate in the cytosol. succinate-semialdehyde dehydrogenase (NAD), reversible (EC 1.2.1.16, 1.2.1.24), encoded by SEEE6482_RS40140 or SEEE6482_RS41920.
- Water + Nicotinamide adenine dinucleotide phosphate + Succinic semialdehyde ⇌ 2 proton + Nicotinamide adenine dinucleotide phosphate - reduced + Succinate in the cytosol. succinate-semialdehyde dehydrogenase (NADP), reversible (EC 1.2.1.16), encoded by SEEE6482_RS35165.

Genes: SEEE6482_RS25630, SEEE6482_RS26665, SEEE6482_RS30325, SEEE6482_RS36780, SEEE6482_RS45845, SEEE6482_RS35775, SEEE6482_RS36790, SEEE6482_RS40140, SEEE6482_RS41920, SEEE6482_RS35165